One subsystem of modelColonErrors (franciscozorrilla/Chalmers-iGEM2018), a genome-scale metabolic model of an organism or community that the file does not name: 287 reactions.

Boundary reactions, extracellular, both ways: benzo[a]pyrene; naphthalene; aflatoxin B1; trichloroethene; bromobenzene; 7,12-dimethylbenz[a]anthracene; 4-(n-nitrosomethylamino)-1-(3-pyridyl)-1-butanone; 1-nitronaphthalene; 1,1-dichloroethylene; 1,2-dibromoethane; propanoate; butyrate; valeric acid; hexanoic acid; heptylic acid; octanoic acid; nonanoic acid; decanoic acid; undecylic acid; NEFA blood pool in; H2O; alanine; asparagine; glutamine; tyrosine; cysteine; arginine; glycine; proline; serine; aspartate; glutamate; Pi; NH3; sulfate; urate; Fe2+; Na+; HCO3-; H+; zinc; K+; choline; ethanolamine; glycerol; acetate; ornithine; 4-aminobutyrate; dopamine; noradrenaline; 5-hydroxy-L-tryptophan; adrenaline; Fe3+; D-aspartate; D-alanine; ethanol; 5-formyl-THF; PNP; lactose; thiamin-P; thiamin-PPP; heme; biotin; biocytin; heparan sulfate proteoglycan; keratan sulfate I; keratan sulfate I, degradation product 1; keratan sulfate II (core 2-linked); keratan sulfate II (core 4-linked); chondroitin sulfate A (GalNAc4S-GlcA) proteoglycan; chondroitin sulfate B - dermatan sulfate (IdoA2S-GalNAc4S) proteoglycan; chondroitin sulfate C (GalNAc6S-GlcA) proteoglycan; chondroitin sulfate D (GlcNAc6S-GlcA2S) proteoglycan; chondroitin sulfate E (GalNAc4,6diS-GlcA) proteoglycan; hyaluronate; hyaluronan biosynthesis, precursor 1; de-Fuc form of PA6; PA6; n2m2nmasn; estradiol-17beta 3-glucuronide; sarcosine; acetoacetate; pyruvate; (R)-3-hydroxybutanoate; L-lactate; D-lactate; mannose; fructose; galactose; ADP-ribose; pantothenate; folate; chloride; alpha-tocopherol; alpha-tocotrienol; gamma-tocopherol; gamma-tocotrienol; ITP; dITP; ascorbate; thiamin; hydrogen-cyanide; homoserine; lepidimoide; leukotriene F4; oxalate; chitin-component; lipoic acid; glucosamine; selenate; 2-acetyl-1-alkyl-sn-glycero-3-phosphocholine; 1-organyl-2-lyso-sn-glycero-3-phosphocholine; citrulline; D-xylose; glycophosphatidylinositol-(GPI)-anchored-protein-precursor; 10-formyl-THF; 10-formyl-THF-glu(5); 10-formyl-THF-glu(6); 10-formyl-THF-glu(7); 2-hydroxybutyrate; L-dopa; cGMP; 5alpha-dihydrotestosterone-glucuronide; pentaglutamyl-folate(DHF); 5-methyl-THF; pentaglutamyl-folate(THF); hexaglutamyl-folate(DHF); hexaglutamyl-folate(THF); heptaglutamyl-folate(DHF); heptaglutamyl-folate(THF); acetone; acetylcholine; adenine; adenosine; ADP; ADP-ribose-2-phosphate; etiocholan-3alpha-ol-17-one 3-glucuronide; 1-alkyl-2-lysoglycerol-3-phosphocholine; AKG; beta-alanine; AMP; androsterone-glucuronide; antipyrine; (+)-alpha-pinene; L-arabinose; bilirubin-bisglucuronoside; bilirubin-monoglucuronoside; bilirubin; cAMP; beta-carotene.
Boundary reactions, extracellular, both ways: cys-gly; cholate; glycocholate; taurocholate; glycochenodeoxycholate; taurochenodeoxycholate; cholesterol; citrate; CMP; creatine; cytosine; L-carnitine; cytidine; deoxycytidine; deoxyadenosine; deoxyguanosine; dehydroascorbic acid; dehydroepiandrosterone sulfate; dihydrofolate; deoxyinosine; deoxyuridine; ebastine; 16-glucuronide-estriol; estrone-glucuronide; estrone 3-sulfate; formate; 6-deoxy-L-galactose; (5-L-glutamyl)-L-amino acid; GDP; betaine; GMP; guanosine; GT1a; GSSG; GSH; GTP; guanine; H2O2; hypoxanthine; IDP; IMP; inositol; inosine; cystine; leukotriene A4; leukotriene B4; leukotriene C4; LTD4; leukotriene E4; limonene; maltose; maltotriose; NAD+; NADP+; nicotinamide; nifedipine; O2-; hydroxide; D-proline; prostaglandin D2; prostaglandin E1; prostaglandin E2; prostaglandin F2alpha; pyridoxamine; ribitol; retinoate; D-serine; sphingosine-1-phosphate; serotonin; starch structure 2; succinate; sucrose; D-tagatose; taurine; THF; thymine; thymidine; thyroxine; tolbutamide; trehalose; triiodothyronine; reverse triiodthyronine; testosterone glucuronide; UDP; UMP; uracil; urea; uridine; UTP; vitamin D2; galactosylglycerol; maltodecaose; XTP; estriol; etiocholanolone; D-ornithine; D-arginine; ADP-glucose; ADP-mannose; D-ribulose; creatinine; glycodeoxycholate; 4-nitrophenyl-phosphate; 5-L-gamma-glutamyl; D-glucitol; spermine dialdehyde; spermine; albumin; glycerone.
Boundary reactions, extracellular, enters the system: chylomicron; VLDL; HDL; LDL; chylomicron remnant; VLDL remnant; HDL remnant; LDL remnant; glucose; linoleate; linolenate; phytanic acid; histidine; isoleucine; leucine; lysine; methionine; phenylalanine; threonine; tryptophan; valine; O2.
Boundary reactions, extracellular, leaves the system: CO2; chylomicron remnant; VLDL remnant; HDL remnant; LDL remnant.
Boundary reactions, lysosome, both ways: cholesterol-ester pool.

Subsystem: Exchange reactions